RA9 (SystemsBioinformatics/pub-data): superpathway of fermentation (Chlamydomonas reinhardtii)
Organism: Pseudomonas putida KT2440
4 reactions and 5 genes.

1. phosphotransacetylase;phosphate acetyltransferase, EC 2.3.1.8
   acetyl-CoA + phosphate <=> acetyl phosphate + coenzyme A  (system)
   Genes: PP_0774

2. acetate kinase, EC 2.7.2.1
   acetate + ATP <=> acetyl phosphate + ADP  (system)
   Genes: PP_1457

3. D-lactate dehydrogenase, EC 1.1.1.28
   NADH + H+ + pyruvate => (R)-lactate + NAD+  (system)
   Genes: PP_1649 or PP_3225

4. alcohol dehydrogenase;ethanol dehydrogenase;NAD-dependent alcohol dehydrogenase;ethanol:NAD+ oxidoreductase, EC 1.1.1.1
   ethanol + NAD+ <=> acetaldehyde + NADH + H+  (system)
   Genes: PP_3839